Desulfovibrio_3 (cgj-tang/MAMBO_MCMC_run): Galactose metabolism
Organism: Nitratidesulfovibrio vulgaris RCH1
3 reactions and 5 genes.
The model file names no subsystems; reactions are grouped by the subsystem or pathway that their identifiers have in BiGG, VMH, KEGG or MetaCyc, so a group may be only a fragment of its pathway.

1. UDPglucose 4-epimerase (rxn00214_c0), EC 5.1.3.2
   UDP-glucose <-> UDP-galactose  (cytosol_0)
   Genes: (fig|573059.4.peg.1348) or (fig|573059.4.peg.2933) or (fig|573059.4.peg.315)

2. ATP:D-tagatose 6-phosphotransferase (rxn02094_c0), EC 2.7.1.101
   ATP + D-Tagatose <-> ADP + H+ + D-Tagatose 6-phosphate  (cytosol_0)
   Genes: fig|573059.4.peg.3081

3. ATP:D-tagatose-6-phosphate 1-phosphotransferase (rxn02314_c0), EC 2.7.1.11, 2.7.1.144, 2.7.1.56
   ATP + D-Tagatose 6-phosphate <-> ADP + H+ + D-Tagatose 1,6-biphosphate  (cytosol_0)
   Genes: fig|573059.4.peg.2012

Genes: fig|573059.4.peg.2012, fig|573059.4.peg.1348, fig|573059.4.peg.2933, fig|573059.4.peg.315, fig|573059.4.peg.3081